iAF987 (lolmomarchal/BMI_206_project): Valine, leucine and isoleucine degradation
Organism: an organism or community that the file does not name
4 reactions and 8 genes.
The model file names no subsystems; reactions are grouped by the subsystem or pathway that their identifiers have in BiGG, VMH, KEGG or MetaCyc, so a group may be only a fragment of its pathway.

1. methylcrotonoyl-CoA carboxylase, EC 6.4.1.4
   3-methylbut-2-enoyl-CoA(4-) + ATP(4-) + hydrogencarbonate → trans-3-methylglutaconyl-CoA(5-) + ADP(3-) + hydron + phosphate  (cytosol)
   Genes: Gmet_3292 and Gmet_3290

2. methylglutaconyl-CoA hydratase, EC 4.2.1.18
   trans-3-methylglutaconyl-CoA(5-) + H2O ⇌ (3S)-3-hydroxy-3-methylglutaryl-CoA(5-)  (cytosol)
   Genes: Gmet_3291

3. _2-oxoisovalerate dehydrogenase (acylating; 4-methyl-2-oxopentaoate), EC 1.2.1, 1.2.1.25
   4-methyl-2-oxopentanoate + coenzyme A(4-) + NAD(1-) → CO2 + isovaleryl-CoA(4-) + NADH(2-)  (cytosol)
   Genes: (Gmet_2509 and Gmet_2510 and Gmet_2511 and Gmet_2764) or (Gmet_2509 and Gmet_2510 and Gmet_2511 and Gmet_1896)

4. _2-oxoisovalerate dehydrogenase (acylating; 3-methyl-2-oxobutanoate), EC 1.2.1.25
   3-methyl-2-oxobutanoate + coenzyme A(4-) + NAD(1-) → CO2 + isobutyryl-CoA(4-) + NADH(2-)  (cytosol)
   Genes: (Gmet_2509 and Gmet_2510 and Gmet_2511 and Gmet_2764) or (Gmet_2509 and Gmet_2510 and Gmet_2511 and Gmet_1896)

Genes: Gmet_3292, Gmet_3290, Gmet_3291, Gmet_2509, Gmet_2510, Gmet_2511, Gmet_2764, Gmet_1896